# Base excision repair - Mycobacterium tuberculosis Beijing/NITR203
KEGG pathway mtj03410
Organism: Mycobacterium tuberculosis Beijing/NITR203 (Prokaryotes > Bacteria > Actinomycetota > Mycobacterium)
The steps and any description are KEGG's general ones. This genome's genes are matched to them by orthology.
Class: Genetic Information Processing > Replication and repair

Base excision repair (BER) is the predominant DNA damage repair pathway for the processing of small base lesions, derived from oxidation and alkylation damages. BER is normally defined as DNA repair initiated by lesion-specific DNA glycosylases and completed by either of the two sub-pathways: short-patch BER where only one nucleotide is replaced and long-patch BER where 2-13 nucleotides are replaced. Each sub-pathway of BER relies on the formation of protein complexes that assemble at the site of the DNA lesion and facilitate repair in a coordinated fashion. This process of complex formation appears to provide an increase in specificity and efficiency to the BER pathway, thereby facilitating the maintenance of genome integrity by preventing the accumulation of highly toxic repair intermediates.

Genes
  J112_19745: endonuclease III [K10773; EC 3.2.2.-, 4.2.99.18]
  J112_15935: uracil-DNA glycosylase [K03648; EC 3.2.2.27]
  J112_19320: adenine glycosylase [K03575; EC 3.2.2.31]
  J112_09010: 3-methyladenine DNA glycosylase [K03652; EC 3.2.2.21]
  J112_15655: formamidopyrimidine/5-formyluracil/5-hydroxymethyluracil DNA glycosylase [K10563; EC 3.2.2.23, 4.2.99.18]
  J112_05085: formamidopyrimidine-DNA glycosylase [K10563; EC 3.2.2.23, 4.2.99.18]
  J112_13220: DNA glycosylase [K05522; EC 3.2.2.-, 4.2.99.18]
  J112_17715: endonuclease VIII [K05522; EC 3.2.2.-, 4.2.99.18]
  J112_07095: ada regulatory protein alkA [K13529; EC 3.2.2.21]
  J112_06525: DNA-3-methyladenine glycosylase I [K01246; EC 3.2.2.20]
  J112_06780: hypothetical protein [K21929; EC 3.2.2.27]
  J112_02275: exodeoxyribonuclease III [K01142; EC 3.1.11.2]
  J112_03590: endonuclease IV [K01151; EC 3.1.21.2]
  J112_08715: DNA polymerase I [K02335; EC 2.7.7.7]
  ligA (J112_16140): NAD-dependent DNA ligase LigA [K01972; EC 6.5.1.2]
